Organism: Mus musculus
Category: Metabolite Pathway / Metabolic
Propagated by homology from SMP0017140

Reactions and transport:
1. NADH + Dihydroxyacetone phosphate + Hydrogen Ion => NAD + Glycerol 3-phosphate; catalyst: Glycerol-3-phosphate dehydrogenase [NAD(+)], cytoplasmic (Gpd1)
2. Pentadecanoyl-CoA + Glycerol 3-phosphate => Coenzyme A + LPA(15:0/0:0); catalyst: Glycerol-3-phosphate acyltransferase 1, mitochondrial (Gpam)
3. Transport: LPA(15:0/0:0) [Mitochondrial Outer Membrane] => LPA(15:0/0:0) [Endoplasmic Reticulum Membrane]
4. LPA(15:0/0:0) + Palmitoleyl-CoA => Coenzyme A + PA(15:0/16:1(9Z)); catalyst: 1-acyl-sn-glycerol-3-phosphate acyltransferase beta (Agpat2)
5. Water + PA(15:0/16:1(9Z)) => DG(15:0/16:1(9Z)/0:0) + Phosphate; catalyst: Phosphatidate phosphatase LPIN1 (Lpin1)
6. Nervonoyl-CoA + DG(15:0/16:1(9Z)/0:0) => TG(15:0/16:1(9Z)/24:1(15Z)) + Coenzyme A; catalyst: Diacylglycerol O-acyltransferase 1 (Dgat1)

Linked pathways:
Glycolysis via Dihydroxyacetone phosphate

Proteins:
Diacylglycerol O-acyltransferase 1 (Dgat1, Q9Z2A7); Glycerol-3-phosphate acyltransferase 1, mitochondrial (Gpam, Q61586); Phosphatidate phosphatase LPIN1 (Lpin1, Q91ZP3); 1-acyl-sn-glycerol-3-phosphate acyltransferase beta (Agpat2, Q8K3K7); Glycerol-3-phosphate dehydrogenase [NAD(+)], cytoplasmic (Gpd1, P13707)

Metabolites:
Coenzyme A; DG(15:0/16:1(9Z)/0:0); Dihydroxyacetone phosphate; Glycerol 3-phosphate; Hydrogen Ion; LPA(15:0/0:0); NAD; NADH; Nervonoyl-CoA; PA(15:0/16:1(9Z)); Palmitoleyl-CoA; Pentadecanoyl-CoA; Phosphate; TG(15:0/16:1(9Z)/24:1(15Z)); Water

Summary:
A triglyceride (TG, triacylglycerol, TAG, or triacylglyceride) is an ester derived from glycerol and three fatty acids. Triglycerides are the main constituents of body fat in humans and other animals, as well as vegetable fat. They are also present in the blood to enable the bidirectional transference of adipose fat and blood glucose from the liver, and are a major component of human skin oils (Wikipedia). De novo biosynthesis of triglycerides is also known as the phosphatidic acid pathway, and it is mainly associated with the liver and adipose tissue. All membrane-localized enzymes are coloured dark green in the image. First, dihydroxyacetone phosphate (or glycerone phosphate) from glycolysis is used by the cytosolic enzyme glycerol-3-phosphate dehydrogenase [NAD(+)] to synthesize sn-glycerol 3-phosphate. Second, the mitochondrial outer membrane enzyme glycerol-3-phosphate acyltransferase esterifies an acyl-group to the sn-1 position of sn-glycerol 3-phosphate to form 1-acyl-sn-glycerol 3-phosphate (lysophosphatidic acid or LPA). The next three steps are localized to the endoplasmic reticulum membrane. The enzyme 1-acyl-sn-glycerol-3-phosphate acyltransferase converts LPA into phosphatidic acid (1,2-diacyl-sn-glycerol 3-phosphate) by esterifying an acyl-group to the sn-2 position of the glycerol backbone. Next, magnesium-dependent phosphatidate phosphatase catalyzes the conversion of phosphatidic acid into diacylglycerol. Last, the enzyme diacylglycerol O-acyltransferase synthesizes triacylglycerol from diacylglycerol and a fatty acyl-CoA.

References:
PMID 8944226, PMID 3027100, PMID 3755721, PMID 3015943, PMID 11792863, PMID 11138012, PMID 16141072

Pathway: De Novo Triacylglycerol Biosynthesis TG(15:0/16:1(9Z)/24:1(15Z)) (SMP0064821, PW065831)